MYb174 (Mvgnu/glyclact): Lysine degradation
Organism: an organism or community that the file does not name
4 reactions.
The model file names no subsystems; reactions are grouped by the subsystem or pathway that their identifiers have in BiGG, VMH, KEGG or MetaCyc, so a group may be only a fragment of its pathway.

- (3S)-3,6-Diaminohexanoate → (3S,5S)-3,5-diaminohexanoate + H+ in the cytosol. DH36M, no gene assigned.
- (3S,5S)-3,5-diaminohexanoate + H2O + NAD+ → (S)-5-amino-3-oxohexanoate + NADH + Ammonium in the cytosol. DH35O, no gene assigned.
- (S)-5-amino-3-oxohexanoate + Acetyl-CoA + 3 H+ → L-3-aminobutyryl-CoA + Acetoacetate in the cytosol. A53C, no gene assigned.
- L-3-aminobutyryl-CoA + H+ → Crotonyl-CoA + Ammonium in the cytosol. AB3CL, no gene assigned.